CP014784 (sDiegoMart/coralme): Iron uptake and metabolism
Organism: an organism or community that the file does not name
7 reactions and 6 genes.
The model file names no subsystems; reactions are grouped by the subsystem or pathway that their identifiers have in BiGG, VMH, KEGG or MetaCyc, so a group may be only a fragment of its pathway.

- NADPH + 2 Flavodoxin semi oxidized → H+ + NADP+ + 2 Flavodoxin reduced in the cytosol. Flavodoxin reductase (NADPH) (EC 1.18.1.2), encoded by G_PA14_20140 and G_PA14_19660.
- H+ [periplasm] + Ferrypyoverdine P putida KT2440 specific [extracellular space] → H+ [cytosol] + Ferrypyoverdine P putida KT2440 specific [periplasm]. Ferrypioverdine  Pputida specific  Ton dependent transport, encoded by G_PA14_09970.
- H+ + NADP+ + 2 Ferredoxin oxided form 2Fe 2S ⇌ NADPH + 2 Ferredoxin oxided form 2Fe 2S in the cytosol. Ferredoxin oxidoreductase (EC 1.18.1.2), encoded by G_PA14_14800 and G_PA14_61060.
- H+ + NAD+ + 2 Ferredoxin oxided form 2Fe 2S ⇌ NADH + 2 Ferredoxin oxided form 2Fe 2S in the cytosol. Ferredoxin oxidoreductase (EC 1.18.1.2), encoded by G_PA14_14800 and G_PA14_61060.
- 2 Citrate + Fe3+ ⇌ Fe(III)dicitrate in the cytosol. Ferric dicitrate chelation, encoded by G_PA_s0001.
- Ferredoxin oxided form 2Fe 2S + Fe(III)dicitrate → 2 Citrate + Fe2+ + Ferredoxin oxided form 2Fe 2S in the cytosol. Ferric dicitrate reductase  frxr 22 (EC 1.18.1.2), encoded by G_PA14_14800 and G_PA14_61060.
- Reduced FMN + 2 Fe(III)dicitrate → 2 H+ + 4 Citrate + FMN + 2 Fe2+ in the cytosol. Ferric dicitrate reductase  fmn (EC 1.18.1.2), encoded by G_PA14_20140 or G_PA14_61060.

Genes: G_PA14_20140, G_PA14_19660, G_PA14_09970, G_PA14_14800, G_PA14_61060, G_PA_s0001